A KEGG organism pathway
Organism: Enterobacter asburiae L1 (Prokaryotes > Bacteria > Enterobacteria > Enterobacter) (part 3 of 3)
Projected from a reference pathway through KEGG orthologs, so not all of it need apply to this organism.

## Further reactions
* Phosphatidylcholine <=> (9Z,12Z,15Z)-Octadecatrienoic acid. Phosphatidylcholine + H2O <=> 2-Acyl-sn-glycero-3-phosphocholine + (9Z,12Z,15Z)-Octadecatrienoic acid (R07860, EC 3.1.1.32). Catalysed by phospholipase A1/A2: DI57_19440.
* ADP <=> ATP. ATP + NDP <=> ADP + Nucleoside triphosphate (R00331, EC 2.7.4.6). Catalysed by nucleoside-diphosphate kinase: DI57_02760.
* L-Glutamate 5-semialdehyde <=> L-Glutamyl 5-phosphate. L-Glutamate 5-semialdehyde + Orthophosphate + NADP+ <=> L-Glutamyl 5-phosphate + NADPH + H+ (R03313, EC 1.2.1.41). Catalysed by glutamate-5-semialdehyde dehydrogenase: DI57_14195.
* N-Acetyl-L-glutamate 5-semialdehyde <=> N-Acetyl-L-glutamate 5-phosphate. N-Acetyl-L-glutamate 5-semialdehyde + Orthophosphate + NADP+ <=> N-Acetyl-L-glutamate 5-phosphate + NADPH + H+ (R03443, EC 1.2.1.38). Catalysed by N-acetyl-gamma-glutamyl-phosphate reductase: DI57_19115.
* L-Ornithine <=> Putrescine. L-Ornithine <=> Putrescine + CO2 (R00670, EC 4.1.1.17). Catalysed by ornithine decarboxylase: DI57_00560, DI57_12415.
* N-Methylputrescine <=> 1-Methylpyrrolinium. N-Methylputrescine + Oxygen + H+ <=> 1-Methylpyrrolinium + Hydrogen peroxide + Ammonia (R04027, EC 1.4.3.21). Catalysed by primary-amine oxidase: tynA.
* S-Adenosylmethioninamine + Putrescine <=> Spermidine. S-Adenosylmethioninamine + Putrescine <=> 5'-Methylthioadenosine + Spermidine (R01920, EC 2.5.1.16). Catalysed by spermidine synthase: DI57_14760.
* sn-Glycerol 3-phosphate <=> Glycerone phosphate. sn-Glycerol 3-phosphate + NAD+ <=> Glycerone phosphate + NADH + H+ (R00842, EC 1.1.1.94). Catalysed by glycerol-3-phosphate dehydrogenase (NAD(P)+): DI57_17820.
* sn-Glycerol 3-phosphate <=> Glycerone phosphate. sn-Glycerol 3-phosphate + NADP+ <=> Glycerone phosphate + NADPH + H+ (R00844, EC 1.1.1.94). Catalysed by glycerol-3-phosphate dehydrogenase (NAD(P)+): DI57_17820.
* sn-Glycerol 3-phosphate <=> Glycerone phosphate. sn-Glycerol 3-phosphate + FAD <=> Glycerone phosphate + FADH2 (R00848, EC 1.1.5.3). Catalysed by glycerol-3-phosphate dehydrogenase: DI57_03865, glpD (DI57_20025); glycerol-3-phosphate dehydrogenase subunit B: DI57_03860; glycerol-3-phosphate dehydrogenase subunit C: glpC (DI57_03855).
* sn-Glycerol 3-phosphate <=> 1-Acyl-sn-glycerol 3-phosphate. sn-Glycerol 3-phosphate + Acyl-CoA <=> 1-Acyl-sn-glycerol 3-phosphate + CoA (R00851, EC 2.3.1.15). Catalysed by glycerol-3-phosphate O-acyltransferase: DI57_17070.
* sn-Glycerol 3-phosphate <=> 1-Acyl-sn-glycerol 3-phosphate. Acyl phosphate + sn-Glycerol 3-phosphate <=> 1-Acyl-sn-glycerol 3-phosphate + Orthophosphate (R12241, EC 2.3.1.275). Catalysed by acyl phosphate:glycerol-3-phosphate acyltransferase: DI57_00220.
* D-Ribulose 5-phosphate <=> D-Xylulose 5-phosphate (R01529, EC 5.1.3.1). Catalysed by ribulose-phosphate 3-epimerase: DI57_20195.
* 2-Polyprenyl-6-methoxyphenol <=> 2-Polyprenyl-6-methoxy-1,4-benzoquinone. 2-Polyprenyl-6-methoxyphenol + Oxygen <=> 2-Polyprenyl-6-methoxy-1,4-benzoquinone + H2O (R08773, EC 1.14.13.-). Catalysed by 2-octaprenyl-6-methoxyphenol hydroxylase: DI57_00815.
* 2-Polyprenyl-6-methoxy-1,4-benzoquinone <=> 2-Polyprenyl-3-methyl-6-methoxy-1,4-benzoquinone. 2-Polyprenyl-6-methoxy-1,4-benzoquinone + S-Adenosyl-L-methionine <=> 2-Polyprenyl-3-methyl-6-methoxy-1,4-benzoquinone + S-Adenosyl-L-homocysteine (R08774). Catalysed by demethylmenaquinone methyltransferase / 2-methoxy-6-polyprenyl-1,4-benzoquinol methylase: ubiE.
* 2-Polyprenyl-3-methyl-6-methoxy-1,4-benzoquinone <=> 2-Polyprenyl-3-methyl-5-hydroxy-6-methoxy-1,4-benzoquinone. 2-Polyprenyl-3-methyl-6-methoxy-1,4-benzoquinone + Reduced acceptor + Oxygen <=> 2-Polyprenyl-3-methyl-5-hydroxy-6-methoxy-1,4-benzoquinone + Acceptor + H2O (R08775, EC 1.14.13.-). Catalysed by 3-demethoxyubiquinol 3-hydroxylase: ubiF.
* D-Fructose 6-phosphate <=> D-Fructose 1,6-bisphosphate. ATP + D-Fructose 6-phosphate <=> ADP + D-Fructose 1,6-bisphosphate (R00756, EC 2.7.1.11). Catalysed by 6-phosphofructokinase 1: DI57_18965; 6-phosphofructokinase 2: DI57_09770.
* D-Fructose 1,6-bisphosphate <=> Glycerone phosphate + D-Glyceraldehyde 3-phosphate (R01068, EC 4.1.2.13). Catalysed by fructose-bisphosphate aldolase, class II: DI57_00760, DI57_16820; fructose-bisphosphate aldolase, class I: DI57_04430.
* D-Glyceraldehyde 3-phosphate <=> Glycerone phosphate (R01015, EC 5.3.1.1). Catalysed by triosephosphate isomerase (TIM): DI57_18985.
* D-Glyceraldehyde 3-phosphate <=> 3-Phospho-D-glyceroyl phosphate. D-Glyceraldehyde 3-phosphate + Orthophosphate + NAD+ <=> 3-Phospho-D-glyceroyl phosphate + NADH + H+ (R01061, EC 1.2.1.12). Catalysed by glyceraldehyde 3-phosphate dehydrogenase (phosphorylating): DI57_05935, DI57_08180, DI57_09990.
* D-Glyceraldehyde 3-phosphate + D-Fructose 6-phosphate <=> D-Erythrose 4-phosphate + D-Xylulose 5-phosphate. D-Fructose 6-phosphate + D-Glyceraldehyde 3-phosphate <=> D-Erythrose 4-phosphate + D-Xylulose 5-phosphate (R01067, EC 2.2.1.1). Catalysed by transketolase: DI57_00745, DI57_03095, DI57_03675, DI57_03680.
* D-Glyceraldehyde 3-phosphate + Sedoheptulose 7-phosphate <=> D-Xylulose 5-phosphate + D-Ribose 5-phosphate. Sedoheptulose 7-phosphate + D-Glyceraldehyde 3-phosphate <=> D-Ribose 5-phosphate + D-Xylulose 5-phosphate (R01641, EC 2.2.1.1). Catalysed by transketolase: DI57_00745, DI57_03095, DI57_03675, DI57_03680.
* D-Ribose 5-phosphate <=> 5-Phospho-alpha-D-ribose 1-diphosphate. ATP + D-Ribose 5-phosphate <=> AMP + 5-Phospho-alpha-D-ribose 1-diphosphate (R01049, EC 2.7.6.1). Catalysed by ribose-phosphate pyrophosphokinase: DI57_06145.
* D-Ribose 5-phosphate <=> D-Ribulose 5-phosphate (R01056, EC 5.3.1.6). Catalysed by ribose 5-phosphate isomerase A: DI57_00785.
* D-Glyceraldehyde 3-phosphate + Sedoheptulose 7-phosphate <=> D-Erythrose 4-phosphate + D-Fructose 6-phosphate. Sedoheptulose 7-phosphate + D-Glyceraldehyde 3-phosphate <=> D-Erythrose 4-phosphate + D-Fructose 6-phosphate (R08575, EC 2.2.1.2). Catalysed by transaldolase: DI57_03100, DI57_15225.
* D-Fructose 6-phosphate <=> D-Fructose 1,6-bisphosphate. D-Fructose 1,6-bisphosphate + H2O <=> D-Fructose 6-phosphate + Orthophosphate (R00762, EC 3.1.3.11). Catalysed by fructose-1,6-bisphosphatase II: DI57_19005; fructose-1,6-bisphosphatase I: DI57_16210.
* L-2-Aminoadipate <=> 2-Oxoadipate. L-2-Aminoadipate + 2-Oxoglutarate <=> 2-Oxoadipate + L-Glutamate (R01939, EC 2.6.1.39). Catalysed by 2-aminoadipate transaminase: DI57_02005.
* 2-Oxoadipate <=> Glutaryl-CoA. 2-Oxoadipate + CoA + NAD+ <=> Glutaryl-CoA + CO2 + NADH + H+ (R01933, EC 1.2.1.-). Catalysed by dihydrolipoyl dehydrogenase: DI57_14790; 2-oxoglutarate dehydrogenase E2 component (dihydrolipoamide succinyltransferase): DI57_12315.
* Indole <=> L-Tryptophan. L-Serine + Indole <=> L-Tryptophan + H2O (R00674, EC 4.2.1.20). Catalysed by tryptophan synthase alpha chain: DI57_06455; tryptophan synthase beta chain: DI57_06460.
* S-Adenosyl-L-methionine <=> S-Adenosylmethioninamine. S-Adenosyl-L-methionine + H+ <=> S-Adenosylmethioninamine + CO2 (R00178, EC 4.1.1.50). Catalysed by S-adenosylmethionine decarboxylase: DI57_14765.
* Shikimate <=> 3-Dehydroshikimate. Shikimate + PQQ <=> 3-Dehydroshikimate + PQQH2 (R02415, EC 1.1.5.8). Catalysed by quinate dehydrogenase (quinone): DI57_08075.
* L-Arginine <=> L-Citrulline. L-Arginine + H2O <=> L-Citrulline + Ammonia (R00552, EC 3.5.3.6). Catalysed by arginine deiminase: DI57_16055.
* L-Arginine <=> Agmatine. L-Arginine <=> Agmatine + CO2 (R00566, EC 4.1.1.19). Catalysed by arginine decarboxylase: DI57_00725.
* Agmatine <=> Putrescine. Agmatine + H2O <=> Putrescine + Urea (R01157, EC 3.5.3.11). Catalysed by agmatinase: DI57_00730.
* Prephenate <=> 3-(4-Hydroxyphenyl)pyruvate. Prephenate + NAD+ <=> 3-(4-Hydroxyphenyl)pyruvate + CO2 + NADH + H+ (R01728, EC 1.3.1.12). Catalysed by chorismate mutase / prephenate dehydrogenase: tyrA.
* Isocitrate <=> Oxalosuccinate. Isocitrate + NADP+ <=> Oxalosuccinate + NADPH + H+ (R01899, EC 1.1.1.42). Catalysed by isocitrate dehydrogenase: DI57_10100.
* Oxalosuccinate <=> 2-Oxoglutarate. Oxalosuccinate <=> 2-Oxoglutarate + CO2 (R00268, EC 1.1.1.42). Catalysed by isocitrate dehydrogenase: DI57_10100.
* (S)-Malate <=> Oxaloacetate. (S)-Malate + Quinone <=> Oxaloacetate + Hydroquinone (R00361, EC 1.1.5.4). Catalysed by malate dehydrogenase (quinone): DI57_03955.
* (S)-Malate <=> Fumarate. (S)-Malate <=> Fumarate + H2O (R01082, EC 4.2.1.2). Catalysed by fumarate hydratase D: DI57_09510; fumarate hydratase, class I: DI57_04965, DI57_09195; fumarate hydratase, class II: fumC (DI57_09190).
* D-Glucose 1-phosphate <=> alpha-D-Glucose 6-phosphate (R00959, EC 5.4.2.2). Catalysed by phosphoglucomutase: DI57_12425.
* alpha-D-Glucose 6-phosphate <=> beta-D-Glucose 6-phosphate (R02739, EC 5.1.3.15, 5.3.1.9). Catalysed by glucose-6-phosphate 1-epimerase: DI57_09995; glucose-6-phosphate isomerase: pgi (DI57_17295).
* beta-D-Glucose 6-phosphate <=> D-Glucono-1,5-lactone 6-phosphate. beta-D-Glucose 6-phosphate + NADP+ <=> D-Glucono-1,5-lactone 6-phosphate + NADPH + H+ (R02736, EC 1.1.1.363, 1.1.1.49). Catalysed by glucose-6-phosphate 1-dehydrogenase: DI57_05565.
* D-Glucono-1,5-lactone 6-phosphate <=> 6-Phospho-D-gluconate. D-Glucono-1,5-lactone 6-phosphate + H2O <=> 6-Phospho-D-gluconate (R02035, EC 3.1.1.31). Catalysed by 6-phosphogluconolactonase: DI57_12120, DI57_16145.
* 6-Phospho-D-gluconate <=> D-Ribulose 5-phosphate. 6-Phospho-D-gluconate + NADP+ <=> D-Ribulose 5-phosphate + CO2 + NADPH + H+ (R01528, EC 1.1.1.44). Catalysed by 6-phosphogluconate dehydrogenase: DI57_04685.
* 6-Phospho-D-gluconate <=> D-Ribulose 5-phosphate. 6-Phospho-D-gluconate + NAD+ <=> D-Ribulose 5-phosphate + CO2 + NADH + H+ (R10221, EC 1.1.1.343). Catalysed by 6-phosphogluconate dehydrogenase: DI57_04685.
* beta-D-Glucose 6-phosphate <=> D-Glucono-1,5-lactone 6-phosphate. beta-D-Glucose 6-phosphate + NAD+ <=> D-Glucono-1,5-lactone 6-phosphate + NADH + H+ (R10907, EC 1.1.1.363). Catalysed by glucose-6-phosphate 1-dehydrogenase: DI57_05565.
* alpha-D-Glucose 6-phosphate <=> beta-D-Fructose 6-phosphate (R02740, EC 5.3.1.9). Catalysed by glucose-6-phosphate isomerase: pgi.
* alpha-D-Glucose 6-phosphate <=> D-Fructose 6-phosphate (R13199, EC 5.3.1.9). Catalysed by glucose-6-phosphate isomerase: pgi.
* D-Glucose 1-phosphate <=> D-Glucose 6-phosphate (R08639, EC 5.4.2.2). Catalysed by phosphoglucomutase: DI57_12425.
* D-Glucose 6-phosphate <=> D-Glucose. ATP + D-Glucose <=> ADP + D-Glucose 6-phosphate (R00299, EC 2.7.1.2). Catalysed by glucokinase: glk (DI57_03305).
* D-Gluconic acid <=> 6-Phospho-D-gluconate. ATP + D-Gluconic acid <=> ADP + 6-Phospho-D-gluconate (R01737, EC 2.7.1.12). Catalysed by gluconokinase: gntK (DI57_17080).
* D-Glucose <=> D-Glucono-1,5-lactone. D-Glucose + Ubiquinone <=> D-Glucono-1,5-lactone + Ubiquinol (R06620, EC 1.1.5.2). Catalysed by quinoprotein glucose dehydrogenase: DI57_14745.
* D-Glucose 6-phosphate <=> D-Fructose 6-phosphate (R00771, EC 5.3.1.9). Catalysed by glucose-6-phosphate isomerase: pgi.
* 1D-myo-Inositol 3-phosphate <=> myo-Inositol. 1D-myo-Inositol 3-phosphate + H2O <=> myo-Inositol + Orthophosphate (R01187, EC 3.1.3.25). Catalysed by myo-inositol-1(or 4)-monophosphatase: DI57_02670.
* myo-Inositol <=> 2,4,6/3,5-Pentahydroxycyclohexanone. myo-Inositol + NAD+ <=> 2,4,6/3,5-Pentahydroxycyclohexanone + NADH + H+ (R01183, EC 1.1.1.18). Catalysed by myo-inositol 2-dehydrogenase / D-chiro-inositol 1-dehydrogenase: DI57_02855.
* Starch <=> D-Glucose 1-phosphate. Starch + Orthophosphate <=> Amylose + D-Glucose 1-phosphate (R02111, EC 2.4.1.1). Catalysed by glycogen phosphorylase: DI57_20020, DI57_20050; 4-alpha-glucanotransferase: malQ (DI57_20055).
* Starch <=> Maltose + Dextrin. Starch <=> Dextrin + Maltose (R02112, EC 3.2.1.1). Catalysed by alpha-amylase: DI57_05135, malS (DI57_17715); maltose alpha-D-glucosyltransferase / alpha-amylase: DI57_08035.
* Maltodextrin <=> Maltose. Maltodextrin + H2O <=> Maltose (R11262, EC 3.2.1.1). Catalysed by alpha-amylase: DI57_05135, malS; maltose alpha-D-glucosyltransferase / alpha-amylase: DI57_08035.
* alpha,alpha-Trehalose <=> D-Glucose. alpha,alpha-Trehalose + H2O <=> 2 D-Glucose (R00010, EC 3.2.1.28). Catalysed by alpha,alpha-trehalase: treA (DI57_05910), treF (DI57_19725).
* L-Homoserine <=> O-Succinyl-L-homoserine. Succinyl-CoA + L-Homoserine <=> CoA + O-Succinyl-L-homoserine (R01777, EC 2.3.1.46). Catalysed by homoserine O-succinyltransferase/O-acetyltransferase: DI57_17360.
* O-Succinyl-L-homoserine <=> Succinate + L-Cystathionine. O-Succinyl-L-homoserine + L-Cysteine <=> L-Cystathionine + Succinate (R03260, EC 2.5.1.48). Catalysed by cystathionine gamma-synthase: DI57_19070.
* Succinate <=> Fumarate. Succinate + NAD+ <=> Fumarate + NADH + H+ (R00402, EC 1.3.1.6). Catalysed by fumarate reductase (NADH): DI57_04975.
* Succinate <=> Succinyl-CoA. ATP + Succinate + CoA <=> ADP + Orthophosphate + Succinyl-CoA (R00405, EC 6.2.1.5). Catalysed by succinyl-CoA synthetase alpha subunit: DI57_12305; succinyl-CoA synthetase beta subunit: sucC (DI57_12310).
* Succinate <=> Fumarate. Quinone + Succinate <=> Hydroquinone + Fumarate (R02164, EC 1.3.5.1). Catalysed by succinate dehydrogenase flavoprotein subunit: sdhA (DI57_12330); succinate dehydrogenase iron-sulfur subunit: sdhB (DI57_12325); succinate dehydrogenase cytochrome b subunit: sdhC (DI57_12340); succinate dehydrogenase membrane anchor subunit: sdhD (DI57_12335); succinate dehydrogenase flavoprotein subunit: DI57_16530; succinate dehydrogenase iron-sulfur subunit: DI57_16535; succinate dehydrogenase subunit C: DI57_16540; succinate dehydrogenase subunit D: DI57_16545.
* L-Threonine <=> Glycine. L-Threonine <=> Glycine + Acetaldehyde (R00751, EC 4.1.2.48). Catalysed by threonine aldolase: DI57_11425.
* L-Threonine <=> 2-Oxobutanoate. L-Threonine <=> 2-Oxobutanoate + Ammonia (R00996, EC 4.3.1.19). Catalysed by threonine dehydratase: DI57_19235, DI57_21315.
* Fe-coproporphyrin III <=> Coproporphyrin III. Fe-coproporphyrin III + 2 H+ <=> Coproporphyrin III + Fe2+ (R11329, EC 4.99.1.9). Catalysed by protoporphyrin/coproporphyrin ferrochelatase: DI57_13435.
* Aminofructose 6-phosphate <=> Iminoerythrose 4-phosphate. Aminofructose 6-phosphate + D-Ribose 5-phosphate <=> Iminoerythrose 4-phosphate + Sedoheptulose 7-phosphate (R06590, EC 2.2.1.1). Catalysed by transketolase: DI57_00745, DI57_03095, DI57_03675, DI57_03680.
* Cadaverine <=> 5-Aminopentanal. Cadaverine + H2O + Oxygen <=> 5-Aminopentanal + Ammonia + Hydrogen peroxide (R06740, EC 1.4.3.21). Catalysed by primary-amine oxidase: tynA.
* AMP <=> ADP. ATP + AMP <=> 2 ADP (R00127, EC 2.7.4.3). Catalysed by adenylate kinase: adk (DI57_13440).
* IMP <=> 1-(5'-Phosphoribosyl)-5-formamido-4-imidazolecarboxamide. IMP + H2O <=> 1-(5'-Phosphoribosyl)-5-formamido-4-imidazolecarboxamide (R01127, EC 3.5.4.10). Catalysed by phosphoribosylaminoimidazolecarboxamide formyltransferase / IMP cyclohydrolase: purH (DI57_17380).
* IMP <=> Xanthosine 5'-phosphate. IMP + NAD+ + H2O <=> Xanthosine 5'-phosphate + NADH + H+ (R01130, EC 1.1.1.205). Catalysed by IMP dehydrogenase: DI57_02830.
* Xanthosine 5'-phosphate <=> Xanthine. Xanthosine 5'-phosphate + Diphosphate <=> Xanthine + 5-Phospho-alpha-D-ribose 1-diphosphate (R02142, EC 2.4.2.22, 2.4.2.8). Catalysed by hypoxanthine phosphoribosyltransferase: DI57_14740; xanthine phosphoribosyltransferase: DI57_14220.
* Xanthosine 5'-phosphate <=> Xanthosine. Xanthosine 5'-phosphate + H2O <=> Xanthosine + Orthophosphate (R02719, EC 3.1.3.5). Catalysed by 5'-nucleotidase: DI57_12490; 5'/3'-nucleotidase: surE (DI57_01505); 5'-nucleotidase / UDP-sugar diphosphatase: ushA (DI57_13415).
* Xanthosine <=> Xanthine. Xanthosine + Orthophosphate <=> Xanthine + alpha-D-Ribose 1-phosphate (R02297, EC 2.4.2.1). Catalysed by purine-nucleoside phosphorylase: deoD (DI57_15355); purine/pyrimidine-nucleoside phosphorylase: DI57_13905.
* L-Asparagine <=> L-Aspartate. ATP + L-Aspartate + Ammonia <=> AMP + Diphosphate + L-Asparagine (R00483, EC 6.3.1.1). Catalysed by aspartate--ammonia ligase: DI57_18630.
* L-Asparagine <=> L-Aspartate. L-Asparagine + H2O <=> L-Aspartate + Ammonia (R00485, EC 3.5.1.1). Catalysed by L-asparaginase: ansA (DI57_09970); L-asparaginase / beta-aspartyl-peptidase: DI57_11740.
* Sulfate <=> Adenylyl sulfate. ATP + Sulfate <=> Diphosphate + Adenylyl sulfate (R00529, EC 2.7.7.4). Catalysed by sulfate adenylyltransferase subunit 1: cysN (DI57_01470); sulfate adenylyltransferase subunit 2: DI57_01465.
* L-Asparagine <=> L-Aspartate. ATP + L-Aspartate + L-Glutamine + H2O <=> AMP + Diphosphate + L-Asparagine + L-Glutamate (R00578, EC 6.3.5.4). Catalysed by asparagine synthase (glutamine-hydrolysing): asnB (DI57_12495).
* N-Acetylornithine <=> L-Ornithine. N-Acetylornithine + H2O <=> Acetate + L-Ornithine (R00669, EC 3.5.1.16). Catalysed by acetylornithine deacetylase: DI57_19110.
* Ethanol <=> Acetaldehyde. Ethanol + NADP+ <=> Acetaldehyde + NADPH + H+ (R00746, EC 1.1.1.2). Catalysed by alcohol/geraniol dehydrogenase (NADP+): DI57_20885.
* Ethanol <=> Acetaldehyde. Ethanol + NAD+ <=> Acetaldehyde + NADH + H+ (R00754, EC 1.1.1.1). Catalysed by S-(hydroxymethyl)glutathione dehydrogenase / alcohol dehydrogenase: DI57_08085; acetaldehyde dehydrogenase / alcohol dehydrogenase: DI57_06345; alcohol dehydrogenase, propanol-preferring: adhP (DI57_07310).
* 5-Phosphoribosylamine <=> 5-Phospho-alpha-D-ribose 1-diphosphate. 5-Phosphoribosylamine + Diphosphate + L-Glutamate <=> L-Glutamine + 5-Phospho-alpha-D-ribose 1-diphosphate + H2O (R01072, EC 2.4.2.14). Catalysed by amidophosphoribosyltransferase: DI57_03585.
* L-Leucine <=> 4-Methyl-2-oxopentanoate. L-Leucine + 2-Oxoglutarate <=> 4-Methyl-2-oxopentanoate + L-Glutamate (R01090, EC 2.6.1.42). Catalysed by branched-chain amino acid aminotransferase: DI57_19225.
* alpha-D-Glucose <=> beta-D-Glucose (R01602, EC 5.1.3.3). Catalysed by aldose 1-epimerase: galM (DI57_12175).
* beta-D-Glucose <=> beta-D-Glucose 6-phosphate. ATP + beta-D-Glucose <=> ADP + beta-D-Glucose 6-phosphate (R01600, EC 2.7.1.2). Catalysed by glucokinase: glk.
* Apo-[acyl-carrier protein] <=> Acyl-carrier protein. CoA + Apo-[acyl-carrier protein] <=> Adenosine 3',5'-bisphosphate + Acyl-carrier protein (R01625, EC 2.7.8.7). Catalysed by holo-[acyl-carrier protein] synthase: acpS (DI57_02570); enterobactin synthetase component D / holo-[acyl-carrier protein] synthase: DI57_12900.
* alpha-D-Glucose <=> alpha-D-Glucose 6-phosphate. ATP + alpha-D-Glucose <=> ADP + alpha-D-Glucose 6-phosphate (R01786, EC 2.7.1.2). Catalysed by glucokinase: glk.
* (S)-3-Hydroxybutanoyl-CoA <=> Acetoacetyl-CoA. (S)-3-Hydroxybutanoyl-CoA + NAD+ <=> Acetoacetyl-CoA + NADH + H+ (R01975, EC 1.1.1.35). Catalysed by 3-hydroxyacyl-CoA dehydrogenase / enoyl-CoA hydratase / 3-hydroxybutyryl-CoA epimerase: fadJ (DI57_03475); 3-hydroxyacyl-CoA dehydrogenase / enoyl-CoA hydratase / 3-hydroxybutyryl-CoA epimerase / enoyl-CoA isomerase: fadB (DI57_19555).
* N-Acetylornithine <=> N-Acetyl-L-glutamate 5-semialdehyde. N-Acetylornithine + 2-Oxoglutarate <=> N-Acetyl-L-glutamate 5-semialdehyde + L-Glutamate (R02283, EC 2.6.1.11). Catalysed by acetylornithine/N-succinyldiaminopimelate aminotransferase: argD (DI57_20255).
* Prunasin <=> Mandelonitrile. Prunasin + H2O <=> Mandelonitrile + D-Glucose (R02558, EC 3.2.1.21). Catalysed by beta-glucosidase: DI57_04270; beta-glucosidase: DI57_04680.
* (R,R)-Butane-2,3-diol <=> (R)-Acetoin. (R,R)-Butane-2,3-diol + NAD+ <=> (R)-Acetoin + NADH + H+ (R02946, EC 1.1.1.4). Catalysed by meso-butanediol dehydrogenase / (S,S)-butanediol dehydrogenase / diacetyl reductase: DI57_12985.
* Prunasin <=> Amygdalin. Prunasin + D-Glucose <=> Amygdalin + H2O (R02985, EC 3.2.1.21). Catalysed by beta-glucosidase: DI57_04270; beta-glucosidase: DI57_04680.
* (S)-3-Hydroxybutanoyl-CoA <=> Crotonoyl-CoA. (S)-3-Hydroxybutanoyl-CoA <=> Crotonoyl-CoA + H2O (R03026, EC 4.2.1.17). Catalysed by enoyl-CoA hydratase: DI57_08510; 3-hydroxyacyl-CoA dehydrogenase / enoyl-CoA hydratase / 3-hydroxybutyryl-CoA epimerase: fadJ; 3-hydroxyacyl-CoA dehydrogenase / enoyl-CoA hydratase / 3-hydroxybutyryl-CoA epimerase / enoyl-CoA isomerase: fadB.
* (S,S)-Butane-2,3-diol <=> (S)-Acetoin. (S,S)-Butane-2,3-diol + NAD+ <=> (S)-Acetoin + NADH + H+ (R03707, EC 1.1.1.76). Catalysed by meso-butanediol dehydrogenase / (S,S)-butanediol dehydrogenase / diacetyl reductase: DI57_12985.
* 5-Phosphoribosylamine <=> 5'-Phosphoribosylglycinamide. ATP + 5-Phosphoribosylamine + Glycine <=> ADP + Orthophosphate + 5'-Phosphoribosylglycinamide (R04144, EC 6.3.4.13). Catalysed by phosphoribosylamine---glycine ligase: DI57_17385.
* 5'-Phosphoribosylglycinamide <=> 5'-Phosphoribosyl-N-formylglycinamide. 10-Formyltetrahydrofolate + 5'-Phosphoribosylglycinamide <=> Tetrahydrofolate + 5'-Phosphoribosyl-N-formylglycinamide (R04325, EC 2.1.2.2). Catalysed by phosphoribosylglycinamide formyltransferase 1: purN (DI57_02950).
* 5'-Phosphoribosyl-N-formylglycinamide <=> 2-(Formamido)-N1-(5'-phosphoribosyl)acetamidine. ATP + 5'-Phosphoribosyl-N-formylglycinamide + L-Glutamine + H2O <=> ADP + Orthophosphate + 2-(Formamido)-N1-(5'-phosphoribosyl)acetamidine + L-Glutamate (R04463, EC 6.3.5.3). Catalysed by phosphoribosylformylglycinamidine synthase: DI57_02610.
* 2-(Formamido)-N1-(5'-phosphoribosyl)acetamidine <=> Aminoimidazole ribotide. ATP + 2-(Formamido)-N1-(5'-phosphoribosyl)acetamidine <=> ADP + Orthophosphate + Aminoimidazole ribotide (R04208, EC 6.3.3.1). Catalysed by phosphoribosylformylglycinamidine cyclo-ligase: DI57_02955.
* Aminoimidazole ribotide <=> 5-Carboxyamino-1-(5-phospho-D-ribosyl)imidazole. ATP + Aminoimidazole ribotide + HCO3- <=> ADP + Orthophosphate + 5-Carboxyamino-1-(5-phospho-D-ribosyl)imidazole (R07404, EC 6.3.4.18). Catalysed by 5-(carboxyamino)imidazole ribonucleotide synthase: DI57_13330.
* 5-Carboxyamino-1-(5-phospho-D-ribosyl)imidazole <=> 1-(5-Phospho-D-ribosyl)-5-amino-4-imidazolecarboxylate (R07405, EC 5.4.99.18). Catalysed by 5-(carboxyamino)imidazole ribonucleotide mutase: purE (DI57_13325).
* 1-(5-Phospho-D-ribosyl)-5-amino-4-imidazolecarboxylate <=> 1-(5'-Phosphoribosyl)-5-amino-4-(N-succinocarboxamide)-imidazole. ATP + 1-(5-Phospho-D-ribosyl)-5-amino-4-imidazolecarboxylate + L-Aspartate <=> ADP + Orthophosphate + 1-(5'-Phosphoribosyl)-5-amino-4-(N-succinocarboxamide)-imidazole (R04591, EC 6.3.2.6). Catalysed by phosphoribosylaminoimidazole-succinocarboxamide synthase: DI57_03035.
* 1-(5'-Phosphoribosyl)-5-amino-4-(N-succinocarboxamide)-imidazole <=> 1-(5'-Phosphoribosyl)-5-amino-4-imidazolecarboxamide. 1-(5'-Phosphoribosyl)-5-amino-4-(N-succinocarboxamide)-imidazole <=> Fumarate + 1-(5'-Phosphoribosyl)-5-amino-4-imidazolecarboxamide (R04559, EC 4.3.2.2). Catalysed by adenylosuccinate lyase: DI57_10125.
* 1-(5'-Phosphoribosyl)-5-amino-4-imidazolecarboxamide <=> 1-(5'-Phosphoribosyl)-5-formamido-4-imidazolecarboxamide. 10-Formyltetrahydrofolate + 1-(5'-Phosphoribosyl)-5-amino-4-imidazolecarboxamide <=> Tetrahydrofolate + 1-(5'-Phosphoribosyl)-5-formamido-4-imidazolecarboxamide (R04560, EC 2.1.2.3). Catalysed by phosphoribosylaminoimidazolecarboxamide formyltransferase / IMP cyclohydrolase: purH.
* 5'-Phosphoribosylglycinamide <=> 5'-Phosphoribosyl-N-formylglycinamide. Formate + ATP + 5'-Phosphoribosylglycinamide <=> ADP + Orthophosphate + 5'-Phosphoribosyl-N-formylglycinamide (R06974, EC 6.3.1.21). Catalysed by phosphoribosylglycinamide formyltransferase 2: DI57_05580.
* (2S,3S)-3-Hydroxy-2-methylbutanoyl-CoA <=> 2-Methylacetoacetyl-CoA. (2S,3S)-3-Hydroxy-2-methylbutanoyl-CoA + NAD+ <=> 2-Methylacetoacetyl-CoA + NADH + H+ (R04203, EC 1.1.1.35). Catalysed by 3-hydroxyacyl-CoA dehydrogenase / enoyl-CoA hydratase / 3-hydroxybutyryl-CoA epimerase: fadJ; 3-hydroxyacyl-CoA dehydrogenase / enoyl-CoA hydratase / 3-hydroxybutyryl-CoA epimerase / enoyl-CoA isomerase: fadB.
* (2S,3S)-3-Hydroxy-2-methylbutanoyl-CoA <=> 2-Methylbut-2-enoyl-CoA. (2S,3S)-3-Hydroxy-2-methylbutanoyl-CoA <=> 2-Methylbut-2-enoyl-CoA + H2O (R04204, EC 4.2.1.17). Catalysed by enoyl-CoA hydratase: DI57_08510; 3-hydroxyacyl-CoA dehydrogenase / enoyl-CoA hydratase / 3-hydroxybutyryl-CoA epimerase: fadJ; 3-hydroxyacyl-CoA dehydrogenase / enoyl-CoA hydratase / 3-hydroxybutyryl-CoA epimerase / enoyl-CoA isomerase: fadB.
* 2-Octaprenyl-6-methoxy-1,4-benzoquinone <=> 2-Octaprenyl-3-methyl-6-methoxy-1,4-benzoquinone. 2-Octaprenyl-6-methoxy-1,4-benzoquinone + S-Adenosyl-L-methionine <=> 2-Octaprenyl-3-methyl-6-methoxy-1,4-benzoquinone + S-Adenosyl-L-homocysteine (R04990). Catalysed by demethylmenaquinone methyltransferase / 2-methoxy-6-polyprenyl-1,4-benzoquinol methylase: ubiE.
* 2-Octaprenyl-3-methyl-5-hydroxy-6-methoxy-1,4-benzoquinone <=> Ubiquinone-8. 2-Octaprenyl-3-methyl-5-hydroxy-6-methoxy-1,4-benzoquinone + S-Adenosyl-L-methionine <=> Ubiquinone-8 + S-Adenosyl-L-homocysteine (R05614, EC 2.1.1.64). Catalysed by 2-polyprenyl-6-hydroxyphenyl methylase / 3-demethylubiquinone-9 3-methyltransferase: DI57_03895.
* meso-2,3-Butanediol <=> (R)-Acetoin. meso-2,3-Butanediol + NAD+ <=> (R)-Acetoin + NADH + H+ (R10505, EC 1.1.1.-). Catalysed by meso-butanediol dehydrogenase / (S,S)-butanediol dehydrogenase / diacetyl reductase: DI57_12985.
* Links Sinigrin and Sinigrin-6-phosphate. Sinigrin + Protein N(pi)-phospho-L-histidine <=> Sinigrin-6-phosphate + Protein histidine (R13791, EC 2.7.1.-). Catalysed by beta-glucoside PTS system EIICBA component: DI57_04220.
* UDP-glucose <=> D-Glucose 1-phosphate. UTP + D-Glucose 1-phosphate <=> Diphosphate + UDP-glucose (R00289, EC 2.7.7.9). Catalysed by UTP--glucose-1-phosphate uridylyltransferase: DI57_04615, DI57_06330.
* D-Fructose <=> D-Fructose 6-phosphate. ATP + D-Fructose <=> ADP + D-Fructose 6-phosphate (R00760, EC 2.7.1.4). Catalysed by fructokinase: DI57_07415, DI57_13895.
* Sucrose <=> D-Fructose. Sucrose + H2O <=> D-Fructose + D-Glucose (R00801, EC 3.2.1.20, 3.2.1.26). Catalysed by alpha-glucosidase: DI57_11790, DI57_13860; beta-fructofuranosidase: DI57_04380, DI57_07430.
* UDP-glucose <=> alpha,alpha'-Trehalose 6-phosphate. UDP-glucose + alpha-D-Glucose 6-phosphate <=> UDP + alpha,alpha'-Trehalose 6-phosphate (R02737, EC 2.4.1.15). Catalysed by trehalose 6-phosphate synthase: DI57_05325.
* alpha,alpha'-Trehalose 6-phosphate <=> alpha,alpha-Trehalose. alpha,alpha'-Trehalose 6-phosphate + H2O <=> alpha,alpha-Trehalose + Orthophosphate (R02778, EC 3.1.3.12). Catalysed by trehalose 6-phosphate phosphatase: DI57_05320.
* Enzyme N6-(dihydrolipoyl)lysine + NAD+ <=> Enzyme N6-(lipoyl)lysine + NADH + H+ (R07618, EC 1.8.1.4). Catalysed by dihydrolipoyl dehydrogenase: DI57_14790.
* Sinigrin-6-phosphate + H2O <=> Allyl isothiocyanate + Sulfate + D-Glucose 6-phosphate (R13792, EC 3.2.1.86). Catalysed by 6-phospho-beta-glucosidase: DI57_00845, DI57_01670, DI57_02960, DI57_04225, DI57_11815, DI57_18250.

## Other genes on the map
* glpE (DI57_20030): thiosulfate sulfurtransferase [K02439; EC 2.8.1.1]
* DI57_10330: phosphate acyltransferase [K03621; EC 2.3.1.274]
* DI57_21185: hypothetical protein [K24843]

This pathway is Biosynthesis of secondary metabolites - Enterobacter asburiae L1.
KEGG pathway eau01110

## Modules complete in this genome
* Valine/isoleucine biosynthesis, pyruvate => valine / 2-oxobutanoate => isoleucine (M00019)
* Cysteine biosynthesis, serine => cysteine (M00021)
* Shikimate pathway, phosphoenolpyruvate + erythrose-4P => chorismate (M00022)
* Tryptophan biosynthesis, chorismate => tryptophan (M00023)
* Phenylalanine biosynthesis, chorismate => phenylpyruvate => phenylalanine (M00024)
* Riboflavin biosynthesis, plants and bacteria, GTP => riboflavin/FMN/FAD (M00125)
* C10-C20 isoprenoid biosynthesis, bacteria (M00364)
* Histidine biosynthesis, PRPP => histidine (M00026)
* Glyoxylate cycle (M00012)
* Menaquinone biosynthesis, chorismate (+ polyprenyl-PP) => menaquinol (M00116)
* Pantothenate biosynthesis, valine/L-aspartate => pantothenate (M00119)
* Threonine biosynthesis, aspartate => homoserine => threonine (M00018)
* Heme biosynthesis, plants and bacteria, glutamate => heme (M00121)
* C5 isoprenoid biosynthesis, non-mevalonate pathway (M00096)
* Trehalose biosynthesis, D-glucose-1P => trehalose (M00565)
* Leucine biosynthesis, 2-oxoisovalerate => 2-oxoisocaproate (M00432)
* Siroheme biosynthesis, glutamyl-tRNA => siroheme (M00846)
* Aerobactin biosynthesis, lysine => aerobactin (M00918)
